Geobacter metallireducens GS-15 SEED model (ModelSEED/ProjectNotebooks): n-Phenylalkanoic acid degradation
Organism: Geobacter metallireducens
8 reactions and 9 genes.

reaction | equation | compartment | EC | gene rule | PMID
rxn00947: Palmitate:CoA ligase (AMP-forming) | ATP + CoA + H+ + Palmitate -> PPi + AMP + Palmitoyl-CoA | cytosol | 6.2.1.3 | (peg.1310) or (peg.1451) or (peg.1633) | -
rxn02804: myristoyl-CoA:acetylCoA C-myristoyltransferase | Acetyl-CoA + Myristoyl-CoA <-> CoA + 3-Oxopalmitoyl-CoA | cytosol | 2.3.1.16 | (peg.1671) or (peg.1687) or (peg.2036) or (peg.2249) or (peg.2256) | -
rxn03248: Hexanoyl-CoA:acetyl-CoA C-acyltransferase | Acetyl-CoA + Hexanoyl-CoA <-> CoA + 3-Oxooctanoyl-CoA | cytosol | 2.3.1.16 | (peg.1671) or (peg.1687) or (peg.2036) or (peg.2249) or (peg.2256) | -
rxn00874: Acetyl-CoA:acetyl-CoA C-acetyltransferase | Acetyl-CoA + Butyryl-CoA <-> CoA + 3-Oxohexanoyl-CoA | cytosol | 2.3.1.9 | (peg.1671) or (peg.1687) or (peg.2036) or (peg.2249) or (peg.2256) or (peg.3278) | -
rxn03243: Decanoyl-CoA:acetyl-CoA C-acyltransferase | Acetyl-CoA + Decanoyl-CoA <-> CoA + 3-Oxododecanoyl-CoA | cytosol | 2.3.1.16 | (peg.1671) or (peg.1687) or (peg.2036) or (peg.2249) or (peg.2256) | -
rxn06510: Lauroyl-CoA:acetyl-CoA C-acyltransferase | Acetyl-CoA + Lauroyl-CoA <-> CoA + 3-Oxotetradecanoyl-CoA | cytosol | 2.3.1.16 | (peg.1671) or (peg.1687) or (peg.2036) or (peg.2249) or (peg.2256) | -
rxn00178: Acetyl-CoA:acetyl-CoA C-acetyltransferase | 2 Acetyl-CoA <-> CoA + Acetoacetyl-CoA | cytosol | 2.3.1.9 | (peg.1671) or (peg.1687) or (peg.2036) or (peg.2249) or (peg.2256) or (peg.3278) | -
rxn02680: Octanoyl-CoA:acetyl-CoA C-acyltransferase | Acetyl-CoA + Octanoyl-CoA <-> CoA + 3-Oxodecanoyl-CoA | cytosol | 2.3.1.16 | (peg.1671) or (peg.1687) or (peg.2036) or (peg.2249) or (peg.2256) | -

Genes: peg.1310, peg.1451, peg.1633, peg.1671, peg.1687, peg.2036, peg.2249, peg.2256, peg.3278